One subsystem of Path2Models BMID000000141129, a genome-scale metabolic model of Meiothermus silvanus (strain ATCC 700542 / DSM 9946 / VI-R2): 32 reactions and 24 genes.
The model assigns no subsystems; reactions are grouped by the KEGG pathway of their KEGG reaction, so a group may be only a fragment of its pathway. Arrows are two-way because the pipeline did not curate directions.

- H2O + crotonoyl-CoA(4-) <=> (S)-3-hydroxybutanoyl-CoA(4-) in the intracellular. (S)-3-Hydroxybutanoyl-CoA hydro-lyase (EC 4.2.1.-, 4.2.1.116, 4.2.1.17, 4.2.1.55), encoded by Mesil_1709 or Mesil_3006 or Mesil_2071 or MetaCyc_GJ9Q_1268_MONOMER or MetaCyc_GJ9Q_1738_MONOMER or MetaCyc_GJ9Q_1740_MONOMER or MetaCyc_GJ9Q_3054_MONOMER.
- H(+) + NADH(2-) + acetoacetyl-CoA(4-) <=> (S)-3-hydroxybutanoyl-CoA(4-) + NAD(+) in the intracellular. (S)-3-Hydroxybutanoyl-CoA:NAD+ oxidoreductase (EC 1.1.1.157, 1.1.1.211, 1.1.1.35), encoded by Mesil_1798 or Mesil_1466 or Mesil_2315.
- H(+) + NADH(2-) + 3-oxohexanoyl-CoA <=> (S)-3-hydroxyhexanoyl-CoA + NAD(+) in the intracellular. (S)-hydroxyhexanoyl-CoA:NAD+ oxidoreductase (EC 1.1.1.211, 1.1.1.35), encoded by Mesil_1798.
- H2O + trans-hex-2-enoyl-CoA <=> (S)-3-hydroxyhexanoyl-CoA in the intracellular. (S)-Hydroxyhexanoyl-CoA hydro-lyase (EC 4.2.1.-, 4.2.1.17, 4.2.1.74), encoded by Mesil_1709 or Mesil_3006.
- H(+) + NADH(2-) + 3-oxooctanoyl-CoA <=> (S)-3-hydroxyoctanoyl-CoA + NAD(+) in the intracellular. (S)-hydroxyoctanoyl-CoA:NAD+ oxidoreductase (EC 1.1.1.211, 1.1.1.35), encoded by Mesil_1798.
- H2O + trans-oct-2-enoyl-CoA <=> (S)-3-hydroxyoctanoyl-CoA in the intracellular. (S)-Hydroxyoctanoyl-CoA hydro-lyase (EC 4.2.1.17, 4.2.1.74), encoded by Mesil_1709 or Mesil_3006.
- H(+) + NADH(2-) + 3-oxodecanoyl-CoA <=> (S)-3-hydroxydecanoyl-CoA + NAD(+) in the intracellular. (S)-hydroxydecanoyl-CoA:NAD+ oxidoreductase (EC 1.1.1.211, 1.1.1.35), encoded by Mesil_1798.
- H2O + trans-dec-2-enoyl-CoA <=> (S)-3-hydroxydecanoyl-CoA in the intracellular. (S)-Hydroxydecanoyl-CoA hydro-lyase (EC 4.2.1.17, 4.2.1.74), encoded by Mesil_1709 or Mesil_3006 or MetaCyc_GJ9Q_1268_MONOMER or MetaCyc_GJ9Q_1738_MONOMER or MetaCyc_GJ9Q_1740_MONOMER or MetaCyc_GJ9Q_3054_MONOMER.
- H(+) + NADH(2-) + 3-oxolauroyl-CoA <=> (S)-3-hydroxylauroyl-CoA + NAD(+) in the intracellular. (S)-3-hydroxydodecanoyl-CoA:NAD+ oxidoreductase (EC 1.1.1.211, 1.1.1.35), encoded by Mesil_1798.
- H2O + trans-dodec-2-enoyl-CoA(4-) <=> (S)-3-hydroxylauroyl-CoA in the intracellular. (S)-3-Hydroxydodecanoyl-CoA hydro-lyase (EC 4.2.1.17, 4.2.1.74), encoded by Mesil_1709 or Mesil_3006.
- H(+) + NADH(2-) + aldehyde <=> NAD(+) + a primary alcohol in the intracellular. primary_alcohol:NAD+ oxidoreductase (EC 1.1.1.1, 1.1.1.71), encoded by Mesil_0116 or MetaCyc_GJ9Q_118_MONOMER or MetaCyc_GJ9Q_2904_MONOMER.
- H(+) + NADH(2-) + 3-oxotetradecanoyl-CoA <=> (S)-3-hydroxytetradecanoyl-CoA + NAD(+) in the intracellular. (S)-3-Hydroxytetradecanoyl-CoA:NAD+ oxidoreductase (EC 1.1.1.211, 1.1.1.35), encoded by Mesil_1798.
- H2O + trans-tetradec-2-enoyl-CoA <=> (S)-3-hydroxytetradecanoyl-CoA in the intracellular. (S)-3-Hydroxytetradecanoyl-CoA hydro-lyase (EC 4.2.1.17, 4.2.1.74), encoded by Mesil_1709 or Mesil_3006.
- H2O + aldehyde + NAD(+) <=> 2 H(+) + NADH(2-) + fatty acid anion in the intracellular. Aldehyde:NAD+ oxidoreductase (EC 1.2.1.3, 1.2.1.5), encoded by Mesil_2080 or MetaCyc_GJ9Q_2118_MONOMER or MetaCyc_GJ9Q_2352_MONOMER.
- H(+) + NADH(2-) + 3-oxopalmitoyl-CoA(4-) <=> NAD(+) + (S)-3-hydroxypalmitoyl-CoA in the intracellular. (S)-3-Hydroxyhexadecanoyl-CoA:NAD+ oxidoreductase (EC 1.1.1.211, 1.1.1.35), encoded by Mesil_1798.
- H2O + (E)-hexadec-2-enoyl-CoA <=> (S)-3-hydroxypalmitoyl-CoA in the intracellular. (S)-3-Hydroxyhexadecanoyl-CoA hydro-lyase (EC 4.2.1.17, 4.2.1.74), encoded by Mesil_1709 or Mesil_3006.
- H(+) + crotonoyl-CoA(4-) + FADH2 <=> H(+) + butanoyl-CoA + FAD in the intracellular. Butanoyl-CoA:oxygen 2-oxidoreductase (EC 1.3.3.6, 1.3.8.1, 1.3.8.7, 1.3.99.-, 1.3.99.2, 1.3.99.3), encoded by Mesil_0298.
- CoA + 3-oxohexanoyl-CoA <=> acetyl-CoA(4-) + butanoyl-CoA in the intracellular. butanoyl-CoA:acetyl-CoA C-butanoyltransferase (EC 2.3.1.155, 2.3.1.16, 2.3.1.9), encoded by Mesil_1611 or Mesil_2321 or Mesil_1803.
- CoA + 3-oxooctanoyl-CoA <=> acetyl-CoA(4-) + hexanoyl-CoA in the intracellular. Hexanoyl-CoA:acetyl-CoA C-acyltransferase (EC 2.3.1.155, 2.3.1.16, 2.3.1.9), encoded by Mesil_1803.
- CoA + 3-oxodecanoyl-CoA <=> acetyl-CoA(4-) + octanoyl-CoA(4-) in the intracellular. Octanoyl-CoA:acetyl-CoA C-acyltransferase (EC 2.3.1.155, 2.3.1.16, 2.3.1.9), encoded by Mesil_1803.
- CoA + 3-oxolauroyl-CoA <=> acetyl-CoA(4-) + decanoyl-CoA in the intracellular. Decanoyl-CoA:acetyl-CoA C-acyltransferase (EC 2.3.1.155, 2.3.1.16, 2.3.1.9), encoded by Mesil_1803.
- CoA + 3-oxotetradecanoyl-CoA <=> acetyl-CoA(4-) + lauroyl-CoA(4-) in the intracellular. Lauroyl-CoA:acetyl-CoA C-acyltransferase (EC 2.3.1.155, 2.3.1.16, 2.3.1.9), encoded by Mesil_1803.
- CoA + 3-oxopalmitoyl-CoA(4-) <=> acetyl-CoA(4-) + myristoyl-CoA(4-) in the intracellular. myristoyl-CoA:acetylCoA C-myristoyltransferase (EC 2.3.1.155, 2.3.1.16, 2.3.1.9), encoded by Mesil_1803.
- CoA + acetoacetyl-CoA(4-) <=> 2 acetyl-CoA(4-) in the intracellular. Acetyl-CoA:acetyl-CoA C-acetyltransferase (EC 2.3.1.16, 2.3.1.9), encoded by Mesil_1611 or Mesil_2321.
- H(+) + myristoyl-CoA(4-) + FAD <=> H(+) + FADH2 + trans-tetradec-2-enoyl-CoA in the intracellular. Tetradecanoyl-CoA:(acceptor) 2,3-oxidoreductase (EC 1.3.3.6, 1.3.8.7, 1.3.8.8, 1.3.8.9, 1.3.99.-, 1.3.99.13, 1.3.99.3), encoded by Mesil_0298.
- H(+) + lauroyl-CoA(4-) + FAD <=> H(+) + FADH2 + trans-dodec-2-enoyl-CoA(4-) in the intracellular. Lauroyl-CoA:(acceptor) 2,3-oxidoreductase (EC 1.3.3.6, 1.3.8.7, 1.3.8.8, 1.3.99.-, 1.3.99.13, 1.3.99.3), encoded by Mesil_0298.
- H(+) + FADH2 + trans-dec-2-enoyl-CoA <=> H(+) + decanoyl-CoA + FAD in the intracellular. Decanoyl-CoA:(acceptor) 2,3-oxidoreductase (EC 1.3.3.6, 1.3.8.7, 1.3.8.8, 1.3.99.-, 1.3.99.13, 1.3.99.3), encoded by Mesil_0298.
- H(+) + octanoyl-CoA(4-) + FAD <=> H(+) + FADH2 + trans-oct-2-enoyl-CoA in the intracellular. Octanoyl-CoA:oxygen 2-oxidoreductase (EC 1.3.3.6, 1.3.8.7, 1.3.8.8, 1.3.99.-, 1.3.99.13, 1.3.99.3), encoded by Mesil_0298.
- H(+) + FADH2 + trans-hex-2-enoyl-CoA <=> H(+) + hexanoyl-CoA + FAD in the intracellular. Hexanoyl-CoA:(acceptor) 2,3-oxidoreductase (EC 1.3.3.6, 1.3.8.1, 1.3.8.7, 1.3.8.8, 1.3.99.-, 1.3.99.13, 1.3.99.2, 1.3.99.3), encoded by Mesil_0298.
- H(+) + CO(2) + crotonoyl-CoA(4-) + FADH2 <=> 2 H(+) + glutaryl-CoA(5-) + FAD in the intracellular. Glutaryl-CoA:(acceptor) 2,3-oxidoreductase (decarboxylating) (EC 1.3.8.6, 1.3.99.7), encoded by Mesil_2522.
- H(+) + palmitoyl-CoA + FAD <=> H(+) + FADH2 + (E)-hexadec-2-enoyl-CoA in the intracellular. Palmitoyl-CoA:oxygen 2-oxidoreductase (EC 1.3.3.6, 1.3.8.7, 1.3.8.8, 1.3.8.9, 1.3.99.-, 1.3.99.13, 1.3.99.3), encoded by Mesil_0298.
- diphosphate(3-) + AMP + palmitoyl-CoA <=> palmitate + CoA + ATP in the intracellular. Palmitate:CoA ligase (AMP-forming) (EC 6.2.1.12, 6.2.1.3), encoded by Mesil_1543 or Mesil_1593 or Mesil_2441.

Subsystem: Fatty acid degradation